Lactobacillus paracollinoides strain TMW 1.1979 (Tjmoutinho/Lactobacillus): Amino sugar and nucleotide sugar metabolism
Organism: Secundilactobacillus paracollinoides
13 reactions and 11 genes.
The model file names no subsystems; reactions are grouped by the subsystem or pathway that their identifiers have in BiGG, VMH, KEGG or MetaCyc, so a group may be only a fragment of its pathway.

1. CDP-3,6-dideoxy-D-glucose 2-epimerase (rxn02975_c), EC 5.1.3.10
   CDPparatose ⇌ CDPtyvelose  (cytosol)
   Genes: 240427_._19_._peg_._2916

2. N-Acetyl-D-glucosamine 1-phosphate 1,6-phosphomutase (rxn01505_c), EC 5.4.2.3
   N-Acetyl-D-glucosamine 6-phosphate ⇌ N-Acetyl-D-glucosamine1-phosphate  (cytosol)
   Genes: 240427_._19_._peg_._175

3. UTP:N-acetyl-alpha-D-glucosamine-1-phosphate uridylyltransferase (rxn00293_c), EC 2.7.7.23
   UTP + N-Acetyl-D-glucosamine1-phosphate ⇌ PPi + UDP-N-acetylglucosamine  (cytosol)
   Genes: 240427_._19_._peg_._120 and 240427_._19_._peg_._120

4. UDP-N-acetyl-D-glucosamine 2-epimerase (rxn00292_c), EC 3.2.1.183, 5.1.3.14
   H2O + UDP-N-acetylglucosamine → UDP + N-Acetyl-D-mannosamine  (cytosol)
   Genes: 240427_._19_._peg_._2916

5. UDP-N-acetyl-D-glucosamine 4-epimerase (rxn00295_c), EC 5.1.3.2, 5.1.3.7
   UDP-N-acetylglucosamine ⇌ UDP-N-acetyl-D-galactosamine  (cytosol)
   Genes: 240427_._19_._peg_._1689

6. UDP-N-acetyl-D-glucosamine 2-epimerase (rxn00297_c), EC 5.1.3.14
   UDP-N-acetylglucosamine ⇌ UDP-N-acetyl-D-mannosamine  (cytosol)
   Genes: 240427_._19_._peg_._2916

7. Phosphoenolpyruvate:UDP-N-acetyl-D-glucosamine 1-carboxyvinyl-transferase (rxn00461_c), EC 2.5.1.7
   UDP-N-acetylglucosamine + Phosphoenolpyruvate ⇌ Phosphate + UDP-N-acetylglucosamine enolpyruvate  (cytosol)
   Genes: 240427_._19_._peg_._108 or 240427_._19_._peg_._2144

8. UDP-N-acetylmuramate:NADP+ oxidoreductase (rxn02285_c), EC 1.1.1.158, 1.3.1.98
   NADP + UDP-MurNAc ⇌ NADPH + H+ + UDP-N-acetylglucosamine enolpyruvate  (cytosol)
   Genes: 240427_._19_._peg_._2071

9. N-Acetyl-D-glucosamine-6-phosphate amidohydrolase (rxn01484_c), EC 3.5.1.25
   H2O + N-Acetyl-D-glucosamine 6-phosphate ⇌ Acetate + D-Glucosamine phosphate  (cytosol)
   Genes: 240427_._19_._peg_._76

10. D-glucosamine-6-phosphate aminohydrolase (ketol isomerizing) (rxn00552_c), EC 3.5.99.6
   H2O + D-Glucosamine phosphate → NH3 + D-fructose-6-phosphate  (cytosol)
   Genes: 240427_._19_._peg_._2081

11. D-Glucosamine 1-phosphate 1,6-phosphomutase (rxn01485_c), EC 5.4.2.10
   D-Glucosamine1-phosphate ⇌ D-Glucosamine phosphate  (cytosol)
   Genes: 240427_._19_._peg_._2076

12. Acetyl-CoA:D-glucosamine-1-phosphate N-acetyltransferase (rxn03638_c), EC 2.3.1.157
   Acetyl-CoA + D-Glucosamine1-phosphate → CoA + H+ + N-Acetyl-D-glucosamine1-phosphate  (cytosol)
   Genes: 240427_._19_._peg_._120 and 240427_._19_._peg_._120

13. ATP:D-galacturonate 1-phosphotransferase (rxn01455_c), EC 2.7.1.44
   ATP + D-Galacturonate ⇌ ADP + H+ + D-Galacturonate 1-phosphate  (cytosol)
   Genes: 240427_._19_._peg_._2735